Lysine biosynthesis in Ehrlichia chaffeensis str. Osceola
Subsystem of 1249654.3 (emmamglass/PATHGENN), a genome-scale metabolic model of Ehrlichia chaffeensis str. Osceola. It holds 8 reactions and 9 genes.
The model file names no subsystems; reactions are grouped by the subsystem or pathway that their identifiers have in BiGG, VMH, KEGG or MetaCyc, so a group may be only a fragment of its pathway.
The model names genes by KEGG entries, such as ech:ECH_0144. These are probably homologs, not this organism's own genes.

reaction | equation | compartment | EC | gene rule | PMID
rxn01973_c: N-Succinyl-LL-2,6-diaminoheptanedioate amidohydrolase | N-Succinyl-L-2,6-diaminopimelate + H2O ⇌ Succinate + LL-2,6-Diaminopimelate | cytosol | 3.5.1.18 | ech:ECH_0144 | -
rxn27789_c: DAPE | LL-2,6-Diaminopimelate ⇌ meso-2,6-Diaminopimelate | cytosol | 5.1.1.7 | ech:ECH_0050 | -
rxn27788_c: DAP-decarboxylase | H+ + meso-2,6-Diaminopimelate → L-Lysine + CO2 | cytosol | 4.1.1.20 | ech:ECH_0485 | -
rxn03031_c: Succinyl-Coa:2,3,4,5-Tetrahydropyridine-2,6-Dicarboxylate N-Succinyltransferase | Succinyl-CoA + tetrahydrodipicolinate + H2O ⇌ N-Succinyl-L-2-amino-6-oxopimelate + CoA | cytosol | 2.3.1.117 | ech:ECH_0058 | -
rxn03087_c: N-Succinyl-L-2,6-Diaminoheptanedioate:2-Oxoglutarate Amino-Transferase | 2-Oxoglutarate + N-Succinyl-L-2,6-diaminopimelate ⇌ L-Glutamate + N-Succinyl-L-2-amino-6-oxopimelate | cytosol | 2.6.1.17 | ech:ECH_0886 | -
rxn13914_c: UDP-N-acetylmuramoyl-L-alanyl-D-glutamyl-meso-2,6-diaminopimeloyl-D-alanyl-D-alanine synthetase | ATP + Ala-Ala + UDP-N-acetylmuramoyl-L-alanyl-D-gamma-glutamyl-meso-2-6-diaminopimelate ⇌ ADP + UDP-N-acetylmuramoyl-L-alanyl-D-glutamyl-6-carboxy-L-lysyl-D-alanyl- D-alanine + Phosphate + H+ | cytosol | 6.3.2.10, 6.3.2.15 | halk:CUU95_12670 or hmo:HM1_1592 or net:Neut_0908 | -
rxn27816_c: (S)-2,3,4,5-tetrahydropyridine-2,6-dicarboxylate:NAD(P)+ oxidoreductase | NAD + tetrahydrodipicolinate ⇌ Dihydrodipicolinate + NADH + H+ | cytosol | 1.3.1.26 | ech:ECH_0443 | -
rxn27815_c: (S)-2,3,4,5-tetrahydropyridine-2,6-dicarboxylate:NAD(P)+ oxidoreductase | NADP + tetrahydrodipicolinate ⇌ NADPH + H+ + Dihydrodipicolinate | cytosol | 1.3.1.26 | ech:ECH_0443 | -